AGORA2 Enterococcus faecalis 182970: Aminosugar metabolism
Organism: Enterococcus faecalis 182970
11 reactions and 15 genes.

reaction | equation | compartment | EC | gene rule | PMID
ACGAMK: N-Acetylglucosamine Kinase | N-acetyl-D-glucosamine + ATP => N-acetyl-D-glucosamine 6-phosphate(2-) + ADP + proton | cytosol | 2.7.1.59 | - | -
AGDC: N-Acetylglucosamine-6-Phosphate Deacetylase | N-acetyl-D-glucosamine 6-phosphate(2-) + Water => Acetate + D-Glucosamine 6-phosphate | cytosol | 3.5.1.25 | Q9I_RS15315 or Q9I_RS06030 | -
G6PDA: Glucosamine-6-Phosphate Deaminase | D-Glucosamine 6-phosphate + Water => D-Fructose 6-phosphate + Ammonium | cytosol | 3.5.99.6 | Q9I_RS13490 or Q9I_RS13415 | -
GF6PTA: Glutamine-Fructose-6-Phosphate Transaminase | D-Fructose 6-phosphate + L-glutamine => D-Glucosamine 6-phosphate + L-glutamate | cytosol | 2.6.1.16 | 1151194.3.1007.peg | -
UAGDP: UDP-N-Acetylglucosamine Diphosphorylase | N-Acetyl-D-glucosamine 1-phosphate + proton + UTP => Diphosphate + UDP-N-acetyl-alpha-D-glucosamine(2-) | cytosol | 2.7.7.23 | 1151194.3.2612_5_4.peg | -
UAG2E: UDP-N-acetylglucosamine 2-epimerase | UDP-N-acetyl-alpha-D-glucosamine(2-) <=> UDP-N-acetyl-D-mannosamine | cytosol | 5.1.3.14 | Q9I_RS15850 | -
UACMAMAT: beta-1,4-N-acetylmannosaminyltransferase | UDP-N-acetyl-D-mannosamine + Undecaprenyl diphospho N-acetyl-glucosamine <=> N-Acetyl-beta-D-mannosaminyl-1,4-N-acetyl-D- glucosaminyldiphosphoundecaprenol + proton + UDP | cytosol | 2.4.1.187 | Q9I_RS06720 | -
UAG2EMA: UDP-N-acetyl-D-glucosamine 2-epimerase (Hydrolysis) | Water + UDP-N-acetyl-alpha-D-glucosamine(2-) <=> N-acetyl-D-mannosamine + proton + UDP | cytosol | 3.2.1.183, 5.1.3.14, 5.1.3.7 | Q9I_RS15850 | -
UAG4E: UDP-N-Acetylglucosamine 4-Epimerase | UDP-N-acetyl-alpha-D-glucosamine(2-) <=> UDP-N-acetyl-D-galactosamine(2-) | cytosol | 5.1.3.7 | Q9I_RS08565 or Q9I_RS13280 or Q9I_RS07440 or Q9I_RS10810 | -
UAGCVT_r: UDP-N-acetylglucosamine 1-carboxyvinyltransferase (EC 2.5.1.7) | Phosphoenolpyruvate + UDP-N-acetyl-alpha-D-glucosamine(2-) <=> hydrogenphosphate + UDP-N-acetyl-3-O-(1-carboxyvinyl)-D-glucosamine | cytosol | 2.5.1.7 | Q9I_RS09990 or Q9I_RS06740 | -
UDPGALM: UDPgalactopyranose mutase | UDP-D-galactose(2-) => UDP-D-galacto-1,4-furanose | cytosol | 5.4.99.9 | Q9I_RS09605 | -